SRR9206405.asm1 (Gibbons-Lab/2021_microbiome_course_data): Amino Acid Metabolism
Organism: an organism or community that the file does not name
52 reactions and 23 genes.
The model file names no subsystems; reactions are grouped by the subsystem or pathway that their identifiers have in BiGG, VMH, KEGG or MetaCyc, so a group may be only a fragment of its pathway.

- (S)-2-Acetolactate → 2-Oxo-3-hydroxyisovalerate in the cytosol. 2-Acetolactate methylmutase, encoded by k141_14_61.
- (R)-2,3-Dihydroxy-3-methylbutanoate + NADP+ ⇌ 2-Oxo-3-hydroxyisovalerate + H+ + NADPH in the cytosol. (R)-2,3-Dihydroxy-3-methylbutanoate:NADP+ oxidoreductase, encoded by k141_14_61.
- 2 methylbutyraldehyde + H2O + NAD+ ⇌ 2 methyl butanoic acid + 2 H+ + NADH in the cytosol. 2 methylbutanal dehydrogenase acid forming, no gene assigned.
- (S)-2-Acetolactate + Thiamine diphosphate ⇌ Hydroxy ethyl Thiamin diphosphate + Pyruvate in the cytosol. Acetolactate synthase (EC 2.2.1.6), encoded by k141_14_58.
- O-Acetyl-L-serine + Reduced thioredoxin + Thiosulfate → Acetate + L-Cysteine + Sulfite + Oxidized thioredoxin + H+ in the cytosol. O3-Acetyl-L-serine acetate-lyase (adding hydrogen sulfide), encoded by k141_39_12.
- 2-Oxoglutarate + L-Cysteine → L-Glutamate + Mercaptopyruvate in the cytosol. Aspartate transaminase, encoded by k141_36_42.
- Ala L glu L + H2O ⇌ L-Alanine + L-Glutamate in the cytosol. Aminopeptidase, encoded by k141_14_138.
- L-Alanine + H2O + NAD+ → H+ + NADH + Ammonium + Pyruvate in the cytosol. L-alanine dehydrogenase (EC 1.4.1.1), encoded by k141_33_44.
- Ala-Gln + H2O ⇌ L-Alanine + L-Glutamine in the cytosol. Aminopeptidase, encoded by k141_14_138.
- Ala L asp L + H2O ⇌ L-Alanine + L-Aspartate in the cytosol. Aminopeptidase, encoded by k141_14_138.
- H2O + H+ + Met L ala L C8H16N2O3S ⇌ L-Alanine + L-Methionine in the cytosol. Aminopeptidase, encoded by k141_14_138.
- Ala-L-Thr-L + H2O ⇌ L-Alanine + L-Threonine in the cytosol. Aminopeptidase, encoded by k141_14_138.
- L-alanylglycine + H2O ⇌ L-Alanine + Glycine in the cytosol. Aminopeptidase, encoded by k141_14_138.
- Ala-Leu + H2O ⇌ L-Alanine + L-Leucine in the cytosol. Aminopeptidase, encoded by k141_14_138.
- Ala-His + H2O ⇌ L-Alanine + L-Histidine in the cytosol. Aminopeptidase, encoded by k141_14_138.
- Gly-Leu + H2O ⇌ Glycine + L-Leucine + H+ in the cytosol. Gly-Leu aminopeptidase, encoded by k141_14_138.
- Gly asn L + H2O ⇌ L-Asparagine + Glycine in the cytosol. Aminopeptidase, encoded by k141_14_138.
- Gly asp L + H2O ⇌ L-Aspartate + Glycine in the cytosol. Aminopeptidase, encoded by k141_14_138.
- L-Aspartate + ATP + L-Citrulline → AMP + N(omega)-(L-Arginino)succinate + Diphosphate + H+ in the cytosol. Argininosuccinate synthase, reversible, encoded by k141_3_13.
- L-Arogenate + Oxaloacetate ⇌ L-Aspartate + Prephenate + H+ in the cytosol. L-Aspartate 2-oxoglutarate aminotransferase, encoded by k141_53_3.
- Gly-Gln + H2O ⇌ L-Glutamine + Glycine in the cytosol. Aminopeptidase, encoded by k141_14_138.
- 2 ATP + L-Glutamine + H2O + Bicarbonate → 2 ADP + Carbamoyl phosphate + L-Glutamate + 2 H+ + Phosphate in the cytosol. Carbamoyl-phosphate synthase (glutamine-hydrolysing), encoded by k141_39_76 and k141_39_77.
- Gly glu L + H2O ⇌ L-Glutamate + Glycine in the cytosol. Aminopeptidase, encoded by k141_14_138.
- Gly-Met + H2O ⇌ Glycine + L-Methionine in the cytosol. Aminopeptidase, encoded by k141_14_138.
- Gly-Cys + H2O ⇌ L-Cysteine + Glycine + H+ in the cytosol. Gly-Cys aminopeptidase, encoded by k141_14_138.
- Gly-Phe + H2O ⇌ Glycine + L-Phenylalanine + H+ in the cytosol. Gly-Phe aminopeptidase, encoded by k141_14_138.
- Gly-Tyr + H2O ⇌ Glycine + L-Tyrosine + H+ in the cytosol. Gly-Try aminopeptidase, encoded by k141_14_138.
- Gly pro L C7H12N2O3 + H2O → Glycine + H+ + L-Proline in the cytosol. Aminopeptidase, encoded by k141_14_138.
- H2O + Lysine-glutamine-glycine tripeptide → L-Glutamate + Glycine + L-Lysine in the cytosol. Aminopeptidase, encoded by k141_14_138.
- Glycine-glycine-glutamine tripeptide + H2O → L-Glutamine + 2 Glycine in the cytosol. Aminopeptidase, encoded by k141_14_138.
- H2O + Serine-glutamine-glycine tripeptide → L-Glutamate + Glycine + L-Serine in the cytosol. Aminopeptidase, encoded by k141_14_138.
- 4-Phospho-L-aspartate + NADPH + H+ ⇌ L-Aspartate 4-semialdehyde + NADP+ + Phosphate in the cytosol. Aspartate-semialdehyde dehydrogenase, encoded by k141_71_34.
- L-Aspartate 4-semialdehyde + H+ + NADPH + Putrescine → Carboxyspermidine + H2O + NADP+ in the cytosol. Carboxyspermidine dehydrogenase (EC 1.5.1.43), encoded by k141_34_35.
- Carboxyspermidine + H+ → CO2 + Spermidine in the cytosol. Carboxynorspermidine decarboxylase (EC 4.1.1.96), encoded by k141_9_9.
- O-Acetyl-L-serine + L-Homocysteine → Acetate + L-Cystathionine + H+ in the cytosol. Cystathionine gamma-lyase, encoded by k141_20_34.
- D-Erythrose 4-phosphate + H2O + Phosphoenolpyruvate → 2-Dehydro-3-deoxy-D-arabino-heptonate 7-phosphate + Phosphate in the cytosol. 3-deoxy-D-arabino-heptulosonate 7-phosphate synthetase, encoded by k141_65_19.
- Acetyl-CoA + 2-Oxoglutarate + H2O + 2 H+ → CoA + 2 Hydroxybutane 1 2 4 tricarboxylate C7H7O7 in the cytosol. Homocitrate synthase, encoded by k141_75_2 or k141_75_5.
- 3-Carboxy-2-hydroxy-4-methylpentanoate + NAD+ → (2S)-2-isopropyl-3-oxosuccinate + H+ + NADH in the cytosol. 3-isopropylmalate dehydrogenase, encoded by k141_75_6.
- (2S)-2-isopropyl-3-oxosuccinate + H+ → 4-Methyl-2-oxopentanoate + CO2 in the cytosol. (2S)-2-isopropyl-3-oxosuccinate decarboxylation (spontaneous), no gene assigned.
- LL-2,6-Diaminoheptanedioate + 2-Oxoglutarate → L-Glutamate + H2O + H+ + 2,3,4,5-Tetrahydrodipicolinate in the cytosol. LL-diaminopimelate aminotransferase (EC 2.6.1.83), encoded by k141_53_3.
- L-Histidinol + NAD+ → H+ + L-Histidinal + NADH in the cytosol. L-Histidinol NAD oxidoreductase, encoded by k141_43_215.
- H2O + L-Histidinal + NAD+ → 2 H+ + L-Histidine + NADH in the cytosol. L-Histidinal NAD oxidoreductase, encoded by k141_43_215.
- H2O + 1-(5-Phosphoribosyl)-ATP → Diphosphate + 1-(5-Phosphoribosyl)-AMP + H+ in the cytosol. Phosphoribosyl-ATP pyrophosphatase, encoded by k141_51_35.
- 2-Methylbutanoyl-CoA + Phosphate → 2 methylbutanoyl p + CoA in the cytosol. 2 oxobutanoyl coa phosphotransacetylation, encoded by k141_71_61.
- 2 methylbutanoyl p + ADP → 2 methyl butanoic acid + ATP in the cytosol. 2 methylbutanoyl p acyl kinase, encoded by k141_71_62.
- Isovaleryl-CoA + Phosphate → CoA + Isovaleryl phosphate in the cytosol. Isovaleryl coa phosphotransacetylation, encoded by k141_71_61.
- ADP + Isovaleryl phosphate → 3 methylbutanoic acid + ATP in the cytosol. Isovaleryl p acyl kinase, encoded by k141_71_62.
- Isobutyryl-CoA + Phosphate → CoA + Isobutyryl phosphate in the cytosol. Isobutyryl phosphotransacetylase, encoded by k141_71_61.
- ADP + Isobutyryl phosphate → 2 methylpropanoic acid + ATP in the cytosol. Isobutyryl p acyl kinase, encoded by k141_71_62.
- 2 methylpropanoic acid [cytosol] + H+ [cytosol] ⇌ 2 methylpropanoic acid [extracellular space] + H+ [extracellular space]. 2 methylpropanoic acid transport H symport, no gene assigned.
- ATP + Shikimate → ADP + Shikimate 5-phosphate + H+ in the cytosol. Shikimate kinase, encoded by k141_35_127.
- L-Homoserine + O-Phospho-L-serine → O-Phospho-L-homoserine + L-Serine in the cytosol. Phosphoserine:homoserine phosphotransferase, no gene assigned.